Cardiolipin Biosynthesis CL(16:0/22:5(7Z,10Z,13Z,16Z,19Z)/18:1(9Z)/22:5(7Z,10Z,13Z,16Z,19Z)) (SMP0077616, PW078632)

Organism: Bos taurus
Category: Metabolite Pathway / Metabolic
Propagated by homology from SMP0027418

Summary:
Cardiolipin (CL) is an important component of the inner mitochondrial membrane where it constitutes about 20% of the total lipid composition. It is essential for the optimal function of numerous enzymes that are involved in mitochondrial energy metabolism. (Wikipedia) Cardiolipin biosynthesis occurs mainly in the mitochondria, but there also exists an alternative synthesis route for CDP-diacylglycerol that takes place in the endoplasmic reticulum. This second route may supplement this pathway. All membrane-localized enzymes are coloured dark green in the image. First, dihydroxyacetone phosphate (or glycerone phosphate) from glycolysis is used by the cytosolic enzyme glycerol-3-phosphate dehydrogenase [NAD(+)] to synthesize sn-glycerol 3-phosphate. Second, the mitochondrial outer membrane enzyme glycerol-3-phosphate acyltransferase esterifies an acyl-group to the sn-1 position of sn-glycerol 3-phosphate to form 1-acyl-sn-glycerol 3-phosphate (lysophosphatidic acid or LPA). Third, the enzyme 1-acyl-sn-glycerol-3-phosphate acyltransferase converts LPA into phosphatidic acid (PA or 1,2-diacyl-sn-glycerol 3-phosphate) by esterifying an acyl-group to the sn-2 position of the glycerol backbone. PA is then transferred to the inner mitochondrial membrane to continue cardiolipin synthesis. Fourth, magnesium-dependent phosphatidate cytidylyltransferase catalyzes the conversion of PA into CDP-diacylglycerol. Fifth, CDP-diacylglycerol--glycerol-3-phosphate 3-phosphatidyltransferase synthesizes phosphatidylglycerophosphate (PGP). Sixth, phosphatidylglycerophosphatase and protein-tyrosine phosphatase dephosphorylates PGP to form phosphatidylglycerol (PG). Last, cardiolipin synthase catalyzes the synthesis of cardiolipin by transferring a phosphatidyl group from a second CDP-diacylglycerol to PG. It requires a divalent metal cation cofactor.

Reactions and transport:
1. NADH + Dihydroxyacetone phosphate + Hydrogen Ion => NAD + Glycerol 3-phosphate; catalysed by Glycerol-3-phosphate dehydrogenase [NAD(+)], cytoplasmic (GPD1)
2. Palmityl-CoA + Glycerol 3-phosphate => Coenzyme A + LPA(16:0/0:0); catalysed by Dihydroxyacetone phosphate acyltransferase (GNPAT)
3. Clupanodonoyl-CoA + LPA(16:0/0:0) => Coenzyme A + PA(16:0/22:5(7Z,10Z,13Z,16Z,19Z)); catalysed by 1-acyl-sn-glycerol-3-phosphate acyltransferase delta (AGPAT4)
4. Transport: PA(16:0/22:5(7Z,10Z,13Z,16Z,19Z)) [Mitochondrial Outer Membrane] => PA(16:0/22:5(7Z,10Z,13Z,16Z,19Z)) [Mitochondrial Inner Membrane]
5. PA(16:0/22:5(7Z,10Z,13Z,16Z,19Z)) + Cytidine triphosphate => CDP-DG(16:0/22:5(7Z,10Z,13Z,16Z,19Z)) + Pyrophosphate; catalysed by Phosphatidate cytidylyltransferase 2 (CDS2); EC 2.7.7.41
6. CDP-DG(16:0/22:5(7Z,10Z,13Z,16Z,19Z)) + Glycerol 3-phosphate => Cytidine monophosphate + PGP(16:0/22:5(7Z,10Z,13Z,16Z,19Z)); catalysed by CDP-diacylglycerol--glycerol-3-phosphate 3-phosphatidyltransferase, mitochondrial (PGS1); EC 2.7.8.5
7. Water + PGP(16:0/22:5(7Z,10Z,13Z,16Z,19Z)) => PG(16:0/22:5(7Z,10Z,13Z,16Z,19Z)) + Phosphate; catalysed by Protein tyrosine phosphatase, mitochondrial 1 (PTPMT1)
8. CDP-DG(18:1(9Z)/22:5(7Z,10Z,13Z,16Z,19Z)) + PG(16:0/22:5(7Z,10Z,13Z,16Z,19Z)) => Cytidine monophosphate + CL(16:0/22:5(7Z,10Z,13Z,16Z,19Z)/18:1(9Z)/22:5(7Z,10Z,13Z,16Z,19Z)); catalysed by CRLS1 protein (CRLS1)

Linked pathways:
Glycolysis via Dihydroxyacetone phosphate

Proteins:
Glycerol-3-phosphate dehydrogenase [NAD(+)], cytoplasmic (GPD1, Q5EA88); Phosphatidate cytidylyltransferase 2 (CDS2, A0JNC1); Dihydroxyacetone phosphate acyltransferase (GNPAT, A4IF87); CDP-diacylglycerol--glycerol-3-phosphate 3-phosphatidyltransferase, mitochondrial (PGS1, Q2KJ28); CRLS1 protein (CRLS1, A5PJS7); Protein tyrosine phosphatase, mitochondrial 1 (PTPMT1, Q2NKZ7); 1-acyl-sn-glycerol-3-phosphate acyltransferase delta (AGPAT4, Q5E9R2)

Metabolites:
CDP-DG(16:0/22:5(7Z,10Z,13Z,16Z,19Z)); CDP-DG(18:1(9Z)/22:5(7Z,10Z,13Z,16Z,19Z)); CL(16:0/22:5(7Z,10Z,13Z,16Z,19Z)/18:1(9Z)/22:5(7Z,10Z,13Z,16Z,19Z)); Clupanodonoyl-CoA; Coenzyme A; Cytidine monophosphate; Cytidine triphosphate; Dihydroxyacetone phosphate; Glycerol 3-phosphate; Hydrogen Ion; LPA(16:0/0:0); NAD; NADH; PA(16:0/22:5(7Z,10Z,13Z,16Z,19Z)); PG(16:0/22:5(7Z,10Z,13Z,16Z,19Z)); PGP(16:0/22:5(7Z,10Z,13Z,16Z,19Z)); Palmityl-CoA; Phosphate; Pyrophosphate; Water

References:
PMID 22409430, PMID 16305752, PMID 19393038